Metabolite Repair in an organism or community that the file does not name
Subsystem of GCF_964246075.1 (pascalaldo/bigg_models_data), a genome-scale metabolic model of an organism or community that the file does not name. It holds 6 reactions and 1 gene.
The model file names no subsystems; reactions are grouped by the subsystem or pathway that their identifiers have in BiGG, VMH, KEGG or MetaCyc, so a group may be only a fragment of its pathway.

- H2O + Nicotinamide adenine dinucleotide - reduced -> (R)-NADHX in the cytosol. NADH hydratase, spontaneous (no gene).
- Adenosine 5'-(3-{5-[(2S)-5-carbamoyl-2-hydroxy-3,4-dihydropyridin-1-yl]-5-deoxy-?-D-ribofuranosyl} dihydrogen diphosphate) <-> (R)-NADHX in the cytosol. NADHX epimerase, encoded by CLOINNGCF_964246075_03690.
- ADP + Adenosine 5'-(3-{5-[(2S)-5-carbamoyl-2-hydroxy-3,4-dihydropyridin-1-yl]-5-deoxy-?-D-ribofuranosyl} dihydrogen diphosphate) -> AMP + H+ + Nicotinamide adenine dinucleotide - reduced + Phosphate in the cytosol. NADHX dehydratase, encoded by CLOINNGCF_964246075_03690.
- H2O + Nicotinamide adenine dinucleotide phosphate - reduced -> (R)-NADPHX in the cytosol. NADPH hydratase, spontaneous (no gene).
- (R)-NADPHX <-> (S)-NADPHX in the cytosol. NADPHX epimerase, encoded by CLOINNGCF_964246075_03690.
- ADP + (S)-NADPHX -> AMP + H+ + Nicotinamide adenine dinucleotide phosphate - reduced + Phosphate in the cytosol. NADPHX dehydratase, encoded by CLOINNGCF_964246075_03690.